One subsystem of KBase model GCF_000022065.1, a genome-scale metabolic model of Ruminiclostridium cellulolyticum H10: 11 reactions and 13 genes.
The model file names no subsystems; reactions are grouped by the subsystem or pathway that their identifiers have in BiGG, VMH, KEGG or MetaCyc, so a group may be only a fragment of its pathway.

- ATP + D-Ribulose <=> ADP + H+ + D-Ribulose5-phosphate in the cytosol. ATP:D-ribulose 5-phosphotransferase (EC 2.7.1.16, 2.7.1.47), encoded by CCEL_RS17410. KEGG R01526.
- L-Arabinose <=> L-Ribulose in the cytosol. L-Arabinose aldose-ketose-isomerase (EC 5.3.1.4), encoded by CCEL_RS05190. KEGG R01761.
- ATP + L-Ribulose <=> ADP + H+ + L-ribulose-5-phosphate in the cytosol. ATP:L-ribulose 5-phosphotransferase (EC 2.7.1.16), encoded by CCEL_RS17410. KEGG R02439.
- L-ribulose-5-phosphate <=> D-Xylulose5-phosphate in the cytosol. L-ribulose-5-phosphate 4-epimerase (EC 5.1.3.4), encoded by CCEL_RS17405. KEGG R05850.
- ATP + D-Lyxulose <=> ADP + H+ + D-Xylulose5-phosphate in the cytosol. ATP:D-xylulose 5-phosphotransferase (EC 2.7.1.17), encoded by CCEL_RS17225 and CCEL_RS05055. KEGG R01639.
- Xylose <=> D-Lyxulose in the cytosol. D-xylose aldose-ketose-isomerase (EC 5.3.1.5), encoded by CCEL_RS17215. KEGG R01432.
- UTP + Glucose-1-phosphate <=> PPi + UDP-glucose in the cytosol. UTP:alpha-D-glucose-1-phosphate uridylyltransferase (EC 2.7.7.9), encoded by CCEL_RS17090. KEGG R00289.
- D-Galacturonate <=> D-Tagaturonate in the cytosol. D-Galacturonate aldose-ketose-isomerase (EC 5.3.1.12), encoded by CCEL_RS08455 and CCEL_RS01075. KEGG R01983.
- NAD + D-Mannonate <=> NADH + H+ + D-Fructuronate in the cytosol. D-Mannonate:NAD+ 5-oxidoreductase (EC 1.1.1.57), encoded by CCEL_RS00700 and CCEL_RS08440. KEGG R02454.
- Glucuronate <=> D-Fructuronate in the cytosol. D-glucuronate aldose-ketose-isomerase (EC 5.3.1.12), encoded by CCEL_RS08455 and CCEL_RS01075. KEGG R01482.
- D-Mannonate => H2O + 2-keto-3-deoxygluconate in the cytosol. D-mannonate hydro-lyase (EC 4.2.1.8), encoded by CCEL_RS08445 and CCEL_RS00705. KEGG R05606.

Genes: CCEL_RS17225, CCEL_RS05055, CCEL_RS17405, CCEL_RS17410, CCEL_RS05190, CCEL_RS17215, CCEL_RS17090, CCEL_RS08455, CCEL_RS01075, CCEL_RS00700, CCEL_RS08440, CCEL_RS08445, CCEL_RS00705

Subsystem: Pentose and glucuronate interconversions